# Cardiolipin Biosynthesis CL(18:2(9Z,12Z)/14:0/20:5(5Z,8Z,11Z,14Z,17Z)/14:0) (SMP0656572)

Organism: Rattus norvegicus
Category: Metabolite Pathway / Metabolic
Propagated by homology from SMP0216766

## Description
Cardiolipin (CL) is an important component of the inner mitochondrial membrane where it constitutes about 20% of the total lipid composition. It is essential for the optimal function of numerous enzymes that are involved in mitochondrial energy metabolism (Wikipedia). Cardiolipin biosynthesis occurs mainly in the mitochondria, but there also exists an alternative synthesis route for CDP-diacylglycerol that takes place in the endoplasmic reticulum. This second route may supplement this pathway. All membrane-localized enzymes are coloured dark green in the image. First, dihydroxyacetone phosphate (or glycerone phosphate) from glycolysis is used by the cytosolic enzyme glycerol-3-phosphate dehydrogenase [NAD(+)] to synthesize sn-glycerol 3-phosphate. Second, the mitochondrial outer membrane enzyme glycerol-3-phosphate acyltransferase esterifies an acyl-group to the sn-1 position of sn-glycerol 3-phosphate to form 1-acyl-sn-glycerol 3-phosphate (lysophosphatidic acid or LPA). Third, the enzyme 1-acyl-sn-glycerol-3-phosphate acyltransferase converts LPA into phosphatidic acid (PA or 1,2-diacyl-sn-glycerol 3-phosphate) by esterifying an acyl-group to the sn-2 position of the glycerol backbone. PA is then transferred to the inner mitochondrial membrane to continue cardiolipin synthesis. Fourth, magnesium-dependent phosphatidate cytidylyltransferase catalyzes the conversion of PA into CDP-diacylglycerol. Fifth, CDP-diacylglycerol--glycerol-3-phosphate 3-phosphatidyltransferase synthesizes phosphatidylglycerophosphate (PGP). Sixth, phosphatidylglycerophosphatase and protein-tyrosine phosphatase dephosphorylates PGP to form phosphatidylglycerol (PG). Last, cardiolipin synthase catalyzes the synthesis of cardiolipin by transferring a phosphatidyl group from a second CDP-diacylglycerol to PG. It requires a divalent metal cation cofactor.

## References
PMID 15057822, PMID 22673903, PMID 15489334, PMID 15632090